AGORA2 Salmonella enterica subsp enterica serovar Montevideo str 414877: Pyruvate metabolism
Organism: Salmonella enterica subsp enterica serovar Montevideo str 414877
34 reactions and 62 genes.

1. S-(2-Hydroxyacyl)glutathione hydrolase (2HAGH)
   Water + S-(2-Hydroxyacyl)glutathione ⇌ 2-Hydroxy carboxylate + Reduced glutathione  (cytosol)
   Genes: WP_000286116.1

2. Lactoylglutathione Lyase (LGTHL), EC 4.4.1.5
   Reduced glutathione + methylglyoxal → (R)-S-lactoylglutathionate(1-)  (cytosol)
   Genes: WP_001237787.1 or SEEM877_RS29285

3. Hydroxyacylglutathione Hydrolase (GLYOX), EC 3.1.2.6
   Water + (R)-S-lactoylglutathionate(1-) → Reduced glutathione + proton + D-lactate  (cytosol)
   Genes: (SEEM877_RS44620 or WP_001052774.1) or WP_000286116.1

4. D-Lactate dehydrogenase irreversible (D_LACD), EC 1.1.2.4, 1.1.2.5
   2 Ferricytochrome c + D-lactate → 2 Ferrocytochrome C + 2 proton + Pyruvate  (cytosol)
   Genes: SEEM877_RS38585 or SEEM877_RS41330 or WP_000095228.1

5. 2-aceto-2-hydroxybutanoate synthase (ACHBS), EC 2.2.1.6
   2-Oxobutanoate + proton + Pyruvate → (S)-2-Aceto-2-hydroxybutanoate + Carbon dioxide  (cytosol)
   Genes: WP_000168439.1

6. acetylenedicarboxylate carboxy-lyase (pyruvate-forming) (ACTLDCCL)
   Acetylenedicarboxylate + Water + proton ⇌ Carbon dioxide + Pyruvate  (cytosol)
   Genes: WP_001173261.1

7. D-Lactate Dehydrogenase (LDH_D), EC 1.1.1.28
   D-lactate + Nicotinamide adenine dinucleotide ⇌ proton + Nicotinamide adenine dinucleotide - reduced + Pyruvate  (cytosol)
   Genes: (SEEM877_RS41330 or WP_000095228.1 or SEEM877_RS38585) or (SEEM877_RS38585 or SEEM877_RS41330 or WP_000095228.1)

8. pyruvate formate lyase (PFL), EC 2.3.1.54
   Coenzyme A + Pyruvate → Acetyl-CoA + Formate  (cytosol)
   Genes: (SEEM877_RS39930 or SEEM877_RS24550 or SEEM877_RS39495) or (SEEM877_RS39925 or SEEM877_RS39505)

9. acetaldehyde dehydrogenase (acetylating) (ACALD), EC 1.2.1.10
   Acetaldehyde + Coenzyme A + Nicotinamide adenine dinucleotide ⇌ Acetyl-CoA + proton + Nicotinamide adenine dinucleotide - reduced  (cytosol)
   Genes: SEEM877_RS31560 or SEEM877_RS39100

10. Acetyl-CoA:carbon-dioxide ligase (ADP-forming) (ACCOACL), EC 6.4.1.2
   Acetyl-CoA + Carboxybiotin-carboxyl-carrier protein → Holocarboxylase (biotin covalent bound to Lys residue of apoC) + Malonyl-CoA  (cytosol)
   Genes: SEEM877_RS28040 and SEEM877_RS35210

11. Pyruvate-flavodoxin oxidoreductase (EC 1.2.7.-) (POR4), EC 1.2.7.1
   Acetyl-CoA + Carbon dioxide + Reduced ferredoxin ⇌ Coenzyme A + Oxidized ferredoxin + proton + Pyruvate  (cytosol)
   Genes: SEEM877_RS38600

12. pyruvate oxidase (POX), EC 1.2.2.2
   Water + Pyruvate + Ubiquinone-8 → Acetate + Carbon dioxide + Ubiquinol-8  (cytosol)
   Genes: SEEM877_RS39655

13. acetate kinase (ACKr), EC 2.7.2.1
   Acetate + ATP ⇌ Acetyl phosphate + ADP  (cytosol)
   Genes: (WP_000120646.1 or WP_000095689.1 or SEEM877_RS27895 or SEEM877_RS24545) or (WP_001001855.1 or SEEM877_RS24545)

14. acylphosphatase (2) (ACYP_2), EC 3.6.1.7
   Acetyl phosphate + Water → Acetate + proton + hydrogenphosphate  (cytosol)
   Genes: SEEM877_RS39220

15. Pyrophosphate:acetate phosphotransferase (PPIACPT)
   Acetate + Diphosphate → Acetyl phosphate + hydrogenphosphate  (cytosol)
   Genes: WP_000428751.1 or SEEM877_RS34690

16. phosphotransacetylase (PTAr), EC 2.3.1.8
   Acetyl-CoA + hydrogenphosphate ⇌ Acetyl phosphate + Coenzyme A  (cytosol)
   Genes: WP_000086692.1 or SEEM877_RS27900 or WP_000582934.1

17. pyruvate decarboxylase (PYRDC), EC 4.1.1.1
   proton + Pyruvate → Acetaldehyde + Carbon dioxide  (cytosol)
   Genes: SEEM877_RS33320 or SEEM877_RS33320

18. pyruvate oxidase (PYROX), EC 1.2.3.3
   proton + O2 + hydrogenphosphate + Pyruvate → Acetyl phosphate + Carbon dioxide + Hydrogen peroxide  (cytosol)
   Genes: WP_000815324.1

19. D-lactate dehydrogenase (LDH_D2), EC 1.1.2.4
   D-lactate + Ubiquinone-8 → Pyruvate + Ubiquinol-8  (cytosol)
   Genes: SEEM877_RS41330 or WP_000095228.1 or SEEM877_RS38585

20. L-Citramalyl-CoA hydro-lyase (3SCITMCOAHL)
   (3S)-citramalyl-CoA(5-) ⇌ Water + itaconyl-CoA(5-)  (cytosol)
   Genes: SEEM877_RS33215

21. aldehyde dehydrogenase (aminoacetaldehyde, nad[c]) (AACGLYDH), EC 1.2.1.3
   Aminoacetaldehyde + Water + Nicotinamide adenine dinucleotide ⇌ Glycine + 2 proton + Nicotinamide adenine dinucleotide - reduced  (cytosol)
   Genes: WP_001097675.1 or WP_000153505.1 or WP_000183988.1 or SEEM877_RS32285

22. (R)-Acetoin racemase (ACTNR)
   (R)-Acetoin ⇌ (S)-Acetoin  (cytosol)
   Genes: SEEM877_RS26260 or WP_000816283.1 or SEEM877_RS36755

23. 2-Oxogluterate synthase (AKGS), EC 1.2.4.2, 1.8.1.4, 2.3.1.61
   Carbon dioxide + Nicotinamide adenine dinucleotide - reduced + Succinyl-CoA → 2-Oxoglutarate + Coenzyme A + Nicotinamide adenine dinucleotide  (cytosol)
   Genes: SEEM877_RS42490 or SEEM877_RS42485 or WP_000972971.1

24. alcohol dehydrogenase (glycerol) (ALCD19), EC 1.1.1.1
   D-Glyceraldehyde + proton + Nicotinamide adenine dinucleotide - reduced ⇌ Glycerol + Nicotinamide adenine dinucleotide  (cytosol)
   Genes: SEEM877_RS39100 or WP_000152572.1 or SEEM877_RS38200 or SEEM877_RS34785 or WP_000864935.1

25. 2-Hydroxyethylenedicarboxylate hydro-lyase (HEDCHL)
   enol-Oxaloacetate ⇌ Acetylenedicarboxylate + Water  (cytosol)
   Genes: WP_001173261.1

26. Lactaldehyde Dehydrogenase (LCADi), EC 1.2.1.22
   Water + (S)-lactaldehyde + Nicotinamide adenine dinucleotide → 2 proton + L-lactate + Nicotinamide adenine dinucleotide - reduced  (cytosol)
   Genes: SEEM877_RS25240 or SEEM877_RS36935

27. S lactate acetaldehyde lyase formate forming (LACL)
   L-lactate → Acetaldehyde + Formate  (cytosol)
   Genes: SEEM877_RS36485

28. L-Lactate dehydrogenase, irreversible (L_LACD)
   2 Ferricytochrome c + L-lactate → 2 Ferrocytochrome C + 2 proton + Pyruvate  (cytosol)
   Genes: SEEM877_RS25170

29. L-Lactate dehydrogenase (ubiquinone) (L_LACD2), EC 1.1.2.3
   L-lactate + Ubiquinone-8 → Pyruvate + Ubiquinol-8  (cytosol)
   Genes: SEEM877_RS25170

30. L-Lactate dehydrogenase (menaquinone) (L_LACD3), EC 1.1.2.3
   L-lactate + Menaquinone 8 → Menaquinol 8 + Pyruvate  (cytosol)
   Genes: SEEM877_RS25170

31. Lactaldehyde reductase (glycolaldehyde) (LCAR2)
   glycolaldehyde + proton + Nicotinamide adenine dinucleotide - reduced ⇌ 1,2-Ethanediol + Nicotinamide adenine dinucleotide  (cytosol)
   Genes: SEEM877_RS33045 or WP_000009253.1 or WP_000013555.1

32. Malic Enzyme (NADP) (ME2), EC 1.1.1.40
   L-malate + Nicotinamide adenine dinucleotide phosphate → Carbon dioxide + Nicotinamide adenine dinucleotide phosphate - reduced + Pyruvate  (cytosol)
   Genes: SEEM877_RS31520 or WP_000344300.1

33. Methylglyoxal Synthase (MGSA), EC 4.2.3.3
   Dihydroxyacetone phosphate → methylglyoxal + hydrogenphosphate  (cytosol)
   Genes: WP_000424187.1 or SEEM877_RS39255

34. phosphoenolpyruvate carboxylase (PPC), EC 4.1.1.31
   Carbon dioxide + Water + Phosphoenolpyruvate → proton + Oxaloacetate + hydrogenphosphate  (cytosol)
   Genes: SEEM877_RS36605 or WP_001005549.1